Pathway: Fatty acid metabolism - Saccharolobus islandicus M.16.27
KEGG pathway sim01212
Organism: Saccharolobus islandicus M.16.27 (Prokaryotes > Archaea > Thermoproteota > Saccharolobus)
Genes are placed on KEGG's reference pathway by orthology. The organism may not use every step.
Class: Pathway map

beta-Oxidation (module M00087, partly present):
Step 1: Palmitoyl-CoA => trans-Hexadec-2-enoyl-CoA. Palmitoyl-CoA + FAD <=> trans-Hexadec-2-enoyl-CoA + FADH2 (R01279, EC 1.3.8.7). Catalysed by acyl-CoA dehydrogenase: M1627_2301.
Step 2: trans-Hexadec-2-enoyl-CoA <=> (S)-3-Hydroxyhexadecanoyl-CoA. (S)-3-Hydroxyhexadecanoyl-CoA <=> trans-Hexadec-2-enoyl-CoA + H2O (R04738, EC 4.2.1.17). Catalysed by enoyl-CoA hydratase: M1627_2742.
Step 3: (S)-3-Hydroxyhexadecanoyl-CoA <=> 3-Oxopalmitoyl-CoA. Reaction R04737. No gene is listed for this step.
Step 4: 3-Oxopalmitoyl-CoA <=> Tetradecanoyl-CoA + Acetyl-CoA. Tetradecanoyl-CoA + Acetyl-CoA <=> CoA + 3-Oxopalmitoyl-CoA (R03991, EC 2.3.1.16). Catalysed by acetyl-CoA acyltransferase: M1627_0287.
Step 5: Tetradecanoyl-CoA => trans-Tetradec-2-enoyl-CoA. Tetradecanoyl-CoA + FAD <=> trans-Tetradec-2-enoyl-CoA + FADH2 (R03990, EC 1.3.8.7). Catalysed by acyl-CoA dehydrogenase: M1627_2301.
Step 6: trans-Tetradec-2-enoyl-CoA <=> (S)-3-Hydroxytetradecanoyl-CoA. (S)-3-Hydroxytetradecanoyl-CoA <=> trans-Tetradec-2-enoyl-CoA + H2O (R04740, EC 4.2.1.17). Catalysed by enoyl-CoA hydratase: M1627_2742.
Step 7: (S)-3-Hydroxytetradecanoyl-CoA <=> 3-Oxotetradecanoyl-CoA. Reaction R04739. No gene is listed for this step.
Step 8: 3-Oxotetradecanoyl-CoA <=> Lauroyl-CoA + Acetyl-CoA. Lauroyl-CoA + Acetyl-CoA <=> CoA + 3-Oxotetradecanoyl-CoA (R03858, EC 2.3.1.16). Catalysed by acetyl-CoA acyltransferase: M1627_0287.
Step 9: Lauroyl-CoA => 2-trans-Dodecenoyl-CoA. Lauroyl-CoA + FAD <=> 2-trans-Dodecenoyl-CoA + FADH2 (R03857, EC 1.3.8.7). Catalysed by acyl-CoA dehydrogenase: M1627_2301.
Step 10: 2-trans-Dodecenoyl-CoA <=> (S)-3-Hydroxydodecanoyl-CoA. (S)-3-Hydroxydodecanoyl-CoA <=> 2-trans-Dodecenoyl-CoA + H2O (R04170, EC 4.2.1.17). Catalysed by enoyl-CoA hydratase: M1627_2742.
Step 11: (S)-3-Hydroxydodecanoyl-CoA <=> 3-Oxododecanoyl-CoA. Reaction R04741. No gene is listed for this step.
Step 12: 3-Oxododecanoyl-CoA <=> Decanoyl-CoA + Acetyl-CoA. Decanoyl-CoA + Acetyl-CoA <=> CoA + 3-Oxododecanoyl-CoA (R04742, EC 2.3.1.16). Catalysed by acetyl-CoA acyltransferase: M1627_0287.
Step 13: Decanoyl-CoA => trans-Dec-2-enoyl-CoA. Decanoyl-CoA + FAD <=> trans-Dec-2-enoyl-CoA + FADH2 (R04754, EC 1.3.8.7). Catalysed by acyl-CoA dehydrogenase: M1627_2301.
Step 14: trans-Dec-2-enoyl-CoA <=> (S)-Hydroxydecanoyl-CoA. (S)-Hydroxydecanoyl-CoA <=> trans-Dec-2-enoyl-CoA + H2O (R04744, EC 4.2.1.17). Catalysed by enoyl-CoA hydratase: M1627_2742.
Step 15: (S)-Hydroxydecanoyl-CoA <=> 3-Oxodecanoyl-CoA. Reaction R04743. No gene is listed for this step.
Step 16: 3-Oxodecanoyl-CoA <=> Octanoyl-CoA + Acetyl-CoA. Octanoyl-CoA + Acetyl-CoA <=> CoA + 3-Oxodecanoyl-CoA (R03778, EC 2.3.1.16). Catalysed by acetyl-CoA acyltransferase: M1627_0287.
Step 17: Octanoyl-CoA => trans-Oct-2-enoyl-CoA. Octanoyl-CoA + FAD <=> trans-Oct-2-enoyl-CoA + FADH2 (R03777, EC 1.3.8.7). Catalysed by acyl-CoA dehydrogenase: M1627_2301.
Step 18: trans-Oct-2-enoyl-CoA <=> (S)-3-Hydroxyoctanoyl-CoA. (S)-3-Hydroxyoctanoyl-CoA <=> trans-Oct-2-enoyl-CoA + H2O (R04746, EC 4.2.1.17). Catalysed by enoyl-CoA hydratase: M1627_2742.
Step 19: (S)-3-Hydroxyoctanoyl-CoA <=> 3-Oxooctanoyl-CoA. Reaction R04745. No gene is listed for this step.
Step 20: 3-Oxooctanoyl-CoA <=> Hexanoyl-CoA + Acetyl-CoA. Hexanoyl-CoA + Acetyl-CoA <=> CoA + 3-Oxooctanoyl-CoA (R04747, EC 2.3.1.16). Catalysed by acetyl-CoA acyltransferase: M1627_0287.
Step 21: Hexanoyl-CoA => trans-Hex-2-enoyl-CoA. Hexanoyl-CoA + FAD <=> trans-Hex-2-enoyl-CoA + FADH2 (R04751, EC 1.3.8.7). Catalysed by acyl-CoA dehydrogenase: M1627_2301.
Step 22: trans-Hex-2-enoyl-CoA <=> (S)-Hydroxyhexanoyl-CoA. (S)-Hydroxyhexanoyl-CoA <=> trans-Hex-2-enoyl-CoA + H2O (R04749, EC 4.2.1.17). Catalysed by enoyl-CoA hydratase: M1627_2742.
Step 23: (S)-Hydroxyhexanoyl-CoA <=> 3-Oxohexanoyl-CoA. Reaction R04748. No gene is listed for this step.
Step 24: 3-Oxohexanoyl-CoA <=> Butanoyl-CoA + Acetyl-CoA. Acetyl-CoA + Butanoyl-CoA <=> CoA + 3-Oxohexanoyl-CoA (R01177, EC 2.3.1.16, 2.3.1.9). Catalysed by acetyl-CoA C-acetyltransferase: M1627_0173, M1627_0287, M1627_0683, M1627_0684, M1627_0820, M1627_1702, M1627_2511, M1627_2672, M1627_2741.
Step 25: Butanoyl-CoA <=> Crotonoyl-CoA. Butanoyl-CoA + FAD <=> FADH2 + Crotonoyl-CoA (R01175, EC 1.3.8.7). Catalysed by acyl-CoA dehydrogenase: M1627_2301.
Step 26: Crotonoyl-CoA <=> (S)-3-Hydroxybutanoyl-CoA. (S)-3-Hydroxybutanoyl-CoA <=> Crotonoyl-CoA + H2O (R03026, EC 4.2.1.17). Catalysed by enoyl-CoA hydratase: M1627_2742.
Step 27: (S)-3-Hydroxybutanoyl-CoA <=> Acetoacetyl-CoA. Reaction R01975. No gene is listed for this step.
Step 28: Acetoacetyl-CoA <=> Acetyl-CoA. 2 Acetyl-CoA <=> CoA + Acetoacetyl-CoA (R00238, EC 2.3.1.16, 2.3.1.9). Catalysed by acetyl-CoA C-acetyltransferase: M1627_0173, M1627_0287, M1627_0683, M1627_0684, M1627_0820, M1627_1702, M1627_2511, M1627_2672, M1627_2741.

Further reactions:
  Acetoacetyl-[acp] => (3R)-3-Hydroxybutanoyl-[acyl-carrier protein]. (3R)-3-Hydroxybutanoyl-[acyl-carrier protein] + NADP+ <=> Acetoacetyl-[acp] + NADPH + H+ (R04533, EC 1.1.1.100). Catalysed by 3-oxoacyl-[acyl-carrier protein] reductase: M1627_0086, M1627_0100, M1627_0290, M1627_1299, M1627_2328.
  3-Oxohexanoyl-[acp] => (3R)-3-Hydroxyhexanoyl-[acyl-carrier protein]. (3R)-3-Hydroxyhexanoyl-[acyl-carrier protein] + NADP+ <=> 3-Oxohexanoyl-[acp] + NADPH + H+ (R04953, EC 1.1.1.100). Catalysed by 3-oxoacyl-[acyl-carrier protein] reductase: M1627_0086, M1627_0100, M1627_0290, M1627_1299, M1627_2328.
  3-Oxooctanoyl-[acp] => (3R)-3-Hydroxyoctanoyl-[acyl-carrier protein]. (3R)-3-Hydroxyoctanoyl-[acyl-carrier protein] + NADP+ <=> 3-Oxooctanoyl-[acp] + NADPH + H+ (R04536, EC 1.1.1.100). Catalysed by 3-oxoacyl-[acyl-carrier protein] reductase: M1627_0086, M1627_0100, M1627_0290, M1627_1299, M1627_2328.
  3-Oxodecanoyl-[acp] => (3R)-3-Hydroxydecanoyl-[acyl-carrier protein]. (3R)-3-Hydroxydecanoyl-[acyl-carrier protein] + NADP+ <=> 3-Oxodecanoyl-[acp] + NADPH (R04534, EC 1.1.1.100). Catalysed by 3-oxoacyl-[acyl-carrier protein] reductase: M1627_0086, M1627_0100, M1627_0290, M1627_1299, M1627_2328.
  3-Oxododecanoyl-[acp] => (3R)-3-Hydroxydodecanoyl-[acyl-carrier protein]. (3R)-3-Hydroxydodecanoyl-[acyl-carrier protein] + NADP+ <=> 3-Oxododecanoyl-[acp] + NADPH + H+ (R04964, EC 1.1.1.100). Catalysed by 3-oxoacyl-[acyl-carrier protein] reductase: M1627_0086, M1627_0100, M1627_0290, M1627_1299, M1627_2328.
  3-Oxotetradecanoyl-[acp] => (3R)-3-Hydroxytetradecanoyl-[acyl-carrier protein]. (3R)-3-Hydroxytetradecanoyl-[acyl-carrier protein] + NADP+ <=> 3-Oxotetradecanoyl-[acp] + NADPH + H+ (R04566, EC 1.1.1.100). Catalysed by 3-oxoacyl-[acyl-carrier protein] reductase: M1627_0086, M1627_0100, M1627_0290, M1627_1299, M1627_2328.
  3-Oxohexadecanoyl-[acp] => (3R)-3-Hydroxypalmitoyl-[acyl-carrier protein]. (3R)-3-Hydroxypalmitoyl-[acyl-carrier protein] + NADP+ <=> 3-Oxohexadecanoyl-[acp] + NADPH + H+ (R04543, EC 1.1.1.100). Catalysed by 3-oxoacyl-[acyl-carrier protein] reductase: M1627_0086, M1627_0100, M1627_0290, M1627_1299, M1627_2328.
  Hexadecanoic acid => Palmitoyl-CoA. ATP + Hexadecanoic acid + CoA <=> AMP + Palmitoyl-CoA + Diphosphate (R01280, EC 6.2.1.3). Catalysed by long-chain-fatty-acid---CoA ligase: M1627_0806, M1627_0878, M1627_1852, M1627_2376.
  3-Oxostearoyl-[acp] => (3R)-3-Hydroxyoctadecanoyl-[acyl-carrier protein]. 3-Oxostearoyl-[acp] + NADPH + H+ <=> (3R)-3-Hydroxyoctadecanoyl-[acyl-carrier protein] + NADP+ (R07763, EC 1.1.1.100). Catalysed by 3-oxoacyl-[acyl-carrier protein] reductase: M1627_0086, M1627_0100, M1627_0290, M1627_1299, M1627_2328.

Modules complete in this genome:
  beta-Oxidation, acyl-CoA synthesis (M00086)
